A KEGG organism pathway
Organism: Bacillus subtilis subsp. subtilis BAB-1 (Prokaryotes > Bacteria > Bacilli > Bacillus)
The steps and any description are KEGG's general ones. This genome's genes are matched to them by orthology.

[Genes]
  secY (I653_00685): preprotein translocase subunit SecY [K03076]
  secE (I653_00505): preprotein translocase subunit SecE [K03073]
  secG (I653_16290): preprotein translocase subunit SecG [K03075]
  I653_13155: bifunctional preprotein translocase subunit SecD/SecF [K12257]
  yajC (I653_13180): preprotein translocase subunit YajC [K03210]
  I653_11450: OxaA-like protein precursor [K03217]
  I653_20200: OxaA-like protein precursor [K03217]
  I653_17180: preprotein translocase subunit SecA [K03070; EC 7.4.2.8]
  I653_08215: signal recognition particle protein [K03106; EC 3.6.5.4]
  I653_08200: signal recognition particle-docking protein FtsY [K03110]
  I653_09180: Sec-independent protein translocase - like protein TatAc [K03116]
  I653_03010: component of the twin-arginine pre-protein translocation pathway [K03116]
  I653_01295: component of the twin-arginine pre-protein translocation pathway [K03116]
  I653_01300: component of the twin-arginine pre-protein translocation pathway [K03118]
  I653_03015: component of the twin-arginine pre-protein translocation pathway [K03118]
  I653_11145: type I signal peptidase [K03100; EC 3.4.21.89]
  I653_07395: type I signal peptidase [K03100; EC 3.4.21.89]
  I653_05305: type I signal peptidase [K03100; EC 3.4.21.89]
  I653_02045: type I signal peptidase [K03100; EC 3.4.21.89]
  lspA (I653_07950): lipoprotein signal peptidase [K03101; EC 3.4.23.36]
  I653_11835: signal peptidase I [K13280; EC 3.4.21.89]

The pathway described above: Protein export - Bacillus subtilis subsp. subtilis BAB-1
KEGG pathway bsy03060
Class: Genetic Information Processing > Folding, sorting and degradation

The protein export is the active transport of proteins from the cytoplasm to the exterior of the cell, or to the periplasmic compartment in Gram-negative bacteria. The sec dependent pathway is the general protein export system that transports newly synthesized proteins into or across the cell membrane. The translocation channel is formed from a conserved trimeric membrane protein complex, called the Sec61/SecY complex. The twin-arginine translocation (Tat) pathway is another protein transport system that transports folded proteins in bacteria, archaea, and chloroplasts. Many Tat systems comprise three functionally different membrane proteins, TatA, TatB, and TatC, but TatA and TatE seem to have overlapping functions, with TatA having by far the more important role.
